Betalain biosynthesis in Chloroflexus aggregans (strain MD-66 / DSM 9485)
Subsystem of Path2Models BMID000000141602, a genome-scale metabolic model of Chloroflexus aggregans (strain MD-66 / DSM 9485). It holds 4 reactions and 2 genes.
The model assigns no subsystems; reactions are grouped by the KEGG pathway of their KEGG reaction, so a group may be only a fragment of its pathway. Arrows are two-way because the pipeline did not curate directions.

1. R08827
   H(+) + H2O + Dopaxanthin <-> Betalamic acid + L-dopa zwitterion  (intracellular)
   KEGG R08827

2. R08825
   H(+) + H2O + Portulacaxanthin II <-> Betalamic acid + L-tyrosine zwitterion  (intracellular)
   KEGG R08825

3. R08835
   H(+) + Miraxanthin-V + H2O <-> dopamine + Betalamic acid  (intracellular)
   KEGG R08835

4. 3,4-Dihydroxy-L-phenylalanine carboxy-lyase, EC 4.1.1.25, 4.1.1.28
   H(+) + L-dopa zwitterion <-> CO(2) + dopamine  (intracellular)
   Genes: Cagg_1126 or MetaCyc_GHS8_1138_MONOMER
   KEGG R02080